One subsystem of AGORA2 Salmonella enterica subsp enterica serovar Enteritidis str 607308 19, a genome-scale metabolic model of Salmonella enterica subsp enterica serovar Enteritidis str 607308 19, version 2.01: 35 reactions and 23 genes.

1. Ethanolamine ammonia-lyase, EC 4.3.1.7
   Ethanolamine → Acetaldehyde + Ammonium  (cytosol)
   Genes: SEEE0819_RS27310 or SEEE0819_RS27305

2. glucosamine-1-phosphate N-acetyltransferase, EC 2.3.1.157
   Acetyl-CoA + D-Glucosamine 1-phosphate → N-Acetyl-D-glucosamine 1-phosphate + CoA + H+  (cytosol)
   Genes: 887069.3.132_5_4.peg

3. glutamine synthetase (uaaAgld), EC 6.3.1.2
   ATP + Ammonium + Undecaprenyl-diphospho-N-acetylmuramoyl-(N-acetylglucosamine)-L-alanyl-D-glutamyl-L-lysyl-D-alanyl-D-alanine → ADP + H+ + phosphate + Undecaprenyl-diphospho-N-acetylmuramoyl-(N-acetylglucosamine)-L-alanyl-D-glutaminyl-L-lysyl-D-alanyl-D-alanine  (cytosol)
   Genes: SEEE0819_RS26460

4. Hexadecanoyl(palmitoyl)-glycerol-3-phosphate O-acyltransferase
   Glycerol 3-phosphate + fa6coa,Iso-C16:0 CoA Isohexadecanoyl-CoA ⇌ 1-hexadecanoyl-sn-glycerol 3-phosphate + CoA  (cytosol)
   Genes: SEEE0819_RS29840 or (SEEE0819_RS31980 and SEEE0819_RS37425)

5. phosphoglucosamine mutase, EC 5.4.2.10
   D-Glucosamine 1-phosphate ⇌ D-Glucosamine 6-phosphate  (cytosol)
   Genes: 887069.3.1764_3.peg

6. Stearoyl-glycerol-3-phosphate O-acyltransferase
   Glycerol 3-phosphate + Stearoyl-CoA (n-C18:0CoA) → 1-octadecanoyl-sn-glycerol 3-phosphate + CoA  (cytosol)
   Genes: SEEE0819_RS29840 or (SEEE0819_RS37425 and SEEE0819_RS31980)

7. Tetradecanoyl-CoA(myristoyl)-glycerol-3-phosphate O-acyltransferase
   Glycerol 3-phosphate + Tetradecanoyl-CoA (n-C14:0CoA) ⇌ 1-tetradecanoyl-sn-glycerol 3-phosphate + CoA  (cytosol)
   Genes: SEEE0819_RS29840 or (SEEE0819_RS37425 and SEEE0819_RS31980)

8. dTDP-4-amino-4,6-dideoxy-D-glucose transaminase, EC 2.6.1.59
   dTDP-4-dehydro-6-deoxy-alpha-D-glucose(2-) + L-glutamate → 2-Oxoglutarate + dTDP-4-amino-4,6-dideoxy-D-galactose  (cytosol)
   Genes: SEEE0819_RS38065

9. dTDP-4-amino-4,6-dideoxy-D-glucose acetyltransferase, EC 2.3.1.210
   Acetyl-CoA + dTDP-4-amino-4,6-dideoxy-D-galactose → CoA + dTDP-4-acetamido-4,6-dideoxy-D-galactose + H+  (cytosol)
   Genes: SEEE0819_RS38060

10. DTDP-4-Dehydrorhamnose 3, 5-Epimerase, EC 5.1.3.13
   dTDP-4-dehydro-6-deoxy-alpha-D-glucose(2-) → dTDP-4-dehydro-6-deoxy-L-mannose(2-)  (cytosol)
   Genes: SEEE0819_RS28265

11. myristoyl-lipoteichoic acid synthesis (n=24), linked, N-acetylglucosamine substituted, EC 2.7.8.-
   Myristoyllipoteichoic acid (n=24), linked, unsubstituted + 24 UDP-N-acetyl-alpha-D-glucosamine(2-) ⇌ 24 H+ + Myristoyllipoteichoic acid (n=24), linked, N-acetyl-D-glucosamine + 24 UDP  (cytosol)
   Genes: SEEE0819_RS38030

12. palmitoyl-lipoteichoic acid synthesis (n=24), linked, N-acetylglucosamine substituted, EC 2.7.8.-
   Palmitoyllipoteichoic acid (n=24), linked, unsubstituted + 24 UDP-N-acetyl-alpha-D-glucosamine(2-) ⇌ 24 H+ + Palmitoyllipoteichoic acid (n=24), linked, N-acetyl-D-glucosamine + 24 UDP  (cytosol)
   Genes: SEEE0819_RS38030

13. stearoyl-lipoteichoic acid synthesis (n=24), linked, N-acetylglucosamine substituted, EC 2.7.8.-
   Stearoyllipoteichoic acid (n=24), linked, unsubstituted + 24 UDP-N-acetyl-alpha-D-glucosamine(2-) ⇌ 24 H+ + Stearoyllipoteichoic acid (n=24), linked, N-acetyl-D-glucosamine + 24 UDP  (cytosol)
   Genes: SEEE0819_RS38030

14. anteisopentadecanoyl-lipoteichoic acid synthesis (n=24), linked, N-acetylglucosamine substituted, EC 2.7.8.-
   Anteisopentadecanoyllipoteichoic acid (n=24), linked, unsubstituted + 24 UDP-N-acetyl-alpha-D-glucosamine(2-) ⇌ Anteisopentadecanoyllipoteichoic acid (n=24), linked, N-acetyl-D-glucosamine + 24 H+ + 24 UDP  (cytosol)
   Genes: SEEE0819_RS38030

15. anteisoheptadecanoyl-lipoteichoic acid synthesis (n=24), linked, N-acetylglucosamine substituted, EC 2.7.8.-
   Anteisoheptadecanoyllipoteichoic acid (n=24), linked, unsubstituted + 24 UDP-N-acetyl-alpha-D-glucosamine(2-) ⇌ Anteisoheptadecanoyllipoteichoic acid (n=24), linked, N-acetyl-D-glucosamine + 24 H+ + 24 UDP  (cytosol)
   Genes: SEEE0819_RS38030

16. isotetradecanoyl-lipoteichoic acid synthesis (n=24), linked, N-acetylglucosamine substituted, EC 2.7.8.-
   Isotetradecanoyllipoteichoic acid (n=24), linked, unsubstituted + 24 UDP-N-acetyl-alpha-D-glucosamine(2-) ⇌ 24 H+ + Isotetradecanoyllipoteichoic acid (n=24), linked, N-acetyl-D-glucosamine + 24 UDP  (cytosol)
   Genes: SEEE0819_RS38030

17. isopentadecanoyl-lipoteichoic acid synthesis (n=24), linked, N-acetylglucosamine substituted, EC 2.7.8.-
   Isopentadecanoyllipoteichoic acid (n=24), linked, unsubstituted + 24 UDP-N-acetyl-alpha-D-glucosamine(2-) ⇌ 24 H+ + Isopentadecanoyllipoteichoic acid (n=24), linked, N-acetyl-D-glucosamine + 24 UDP  (cytosol)
   Genes: SEEE0819_RS38030

18. isohexadecanoyl-lipoteichoic acid synthesis (n=24), linked, N-acetylglucosamine substituted, EC 2.7.8.-
   Isohexadecanoyllipoteichoic acid (n=24), linked, unsubstituted + 24 UDP-N-acetyl-alpha-D-glucosamine(2-) ⇌ 24 H+ + Isohexadecanoyllipoteichoic acid (n=24), linked, N-acetyl-D-glucosamine + 24 UDP  (cytosol)
   Genes: SEEE0819_RS38030

19. isoheptadecanoyl-lipoteichoic acid synthesis (n=24), linked, N-acetylglucosamine substituted, EC 2.7.8.-
   Isoheptadecanoyllipoteichoic acid (n=24), linked, unsubstituted + 24 UDP-N-acetyl-alpha-D-glucosamine(2-) ⇌ 24 H+ + Isoheptadecanoyllipoteichoic acid (n=24), linked, N-acetyl-D-glucosamine + 24 UDP  (cytosol)
   Genes: SEEE0819_RS38030

20. UDP-N-acetylenolpyruvoylglucosamine reductase, EC 1.1.1.158
   H+ + NADPH + UDP-N-acetyl-3-O-(1-carboxyvinyl)-D-glucosamine → NADP+ + UDP-N-acetylmuramate  (cytosol)
   Genes: SEEE0819_RS33310

21. UDP-N-acetylmuramoyl-L-alanine synthetase, EC 6.3.2.8
   L-alanine + ATP + UDP-N-acetylmuramate → ADP + H+ + phosphate + UDP-N-acetylmuramoyl-L-alanine  (cytosol)
   Genes: SEEE0819_RS34180

22. UDP-N-acetylmuramoyl-L-alanyl-D-glutamate synthetase, EC 6.3.2.9
   ATP + D-Glutamate + UDP-N-acetylmuramoyl-L-alanine → ADP + H+ + phosphate + UDP-N-acetylmuramoyl-L-alanyl-D-glutamate  (cytosol)
   Genes: SEEE0819_RS34195

23. UDP-N-acetylmuramoyl-L-alanyl-D-glutamyl-meso-2,6-diaminopimelate synthetase, EC 6.3.2.13
   meso-2,6-Diaminoheptanedioate + ATP + UDP-N-acetylmuramoyl-L-alanyl-D-glutamate → ADP + H+ + phosphate + UDP-N-acetylmuramoyl-L-alanyl-D-gamma-glutamyl-meso-2,6-diaminopimelate  (cytosol)
   Genes: SEEE0819_RS34210

24. UDP-N-acetylmuramoyl-L-alanyl-D-glutamyl-meso-2,6-diaminopimeloyl-D-alanyl-D-alanine synthetase, EC 6.3.2.15
   D-Alanyl-D-alanine + ATP + UDP-N-acetylmuramoyl-L-alanyl-D-gamma-glutamyl-meso-2,6-diaminopimelate → ADP + H+ + phosphate + UDP-N-acetylmuramoyl-L-alanyl-D-glutamyl-meso-2,6-diaminopimeloyl-D-alanyl-D-alanine  (cytosol)

25. phospho-N-acetylmuramoyl-pentapeptide-transferase (meso-2,6-diaminopimelate), EC 2.7.8.13
   Undecaprenyl phosphate + UDP-N-acetylmuramoyl-L-alanyl-D-glutamyl-meso-2,6-diaminopimeloyl-D-alanyl-D-alanine → Undecaprenyl-diphospho-N-acetylmuramoyl-L-alanyl-D-glutamyl-meso-2,6-diaminopimeloyl-D-alanyl-D-alanine + UMP  (cytosol)
   Genes: SEEE0819_RS34200

26. UDP-N-acetylglucosamine-N-acetylmuramyl-(pentapeptide)pyrophosphoryl-undecaprenol N-acetylglucosamine transferase, EC 2.4.1.227
   UDP-N-acetyl-alpha-D-glucosamine(2-) + Undecaprenyl-diphospho-N-acetylmuramoyl-L-alanyl-D-glutamyl-meso-2,6-diaminopimeloyl-D-alanyl-D-alanine → H+ + Undecaprenyl-diphospho-N-acetylmuramoyl-(N-acetylglucosamine)-L-ala-D-glu-meso-2,6-diaminopimeloyl-D-ala-D-ala + UDP  (cytosol)
   Genes: SEEE0819_RS34185

27. glutamine synthetase (uaagmda), EC 6.3.1.2
   ATP + Ammonium + Undecaprenyl-diphospho-N-acetylmuramoyl-(N-acetylglucosamine)-L-ala-D-glu-meso-2,6-diaminopimeloyl-D-ala-D-ala → ADP + H+ + phosphate + Undecaprenyl-diphospho-N-acetylmuramoyl-(N-acetylglucosamine)-L-alanyl-D-glutaminyl-meso-2,6-diaminopimeloyl-D-alanyl-D-alanine  (cytosol)
   Genes: SEEE0819_RS26460

28. Peptidoglycan subunit synthesis
   Peptidoglycan polymer (n-1 subunits) + H+ + Undecaprenyl-diphospho-N-acetylmuramoyl-(N-acetylglucosamine)-L-ala-D-glu-meso-2,6-diaminopimeloyl-D-ala-D-ala → Peptidoglycan polymer (n subunits) + CO2 + Undecaprenyl diphosphate  (cytosol)
   Genes: SEEE0819_RS38440 or SEEE0819_RS33860

29. undecaprenyl-diphosphatase, EC 3.6.1.27
   H2O + Undecaprenyl diphosphate → H+ + phosphate + Undecaprenyl phosphate  (cytosol)
   Genes: SEEE0819_RS31970

30. UDP-N-acetylglucosamine:undecaprenylphosphate N-acetylglucosamine -1-phosphate transferase, EC 2.7.8.33
   UDP-N-acetyl-alpha-D-glucosamine(2-) + Undecaprenyl phosphate → UMP + Undecaprenyl diphospho N-acetyl-glucosamine  (cytosol)
   Genes: SEEE0819_RS38030

31. phospho-N-acetylmuramoyl-pentapeptide-transferase (gamma-glutamate), EC 2.7.8.13
   UDP-N-acetylmuramoyl-L-alanyl-gamma-D-glutamyl-L-lysyl-D-alanyl-D-alanine + Undecaprenyl phosphate → Undecaprenyl-diphospho-N-acetylmuramoyl-L-alanyl-gamma-D-glutamyl-L-lysyl-D-alanyl-D-alanine + UMP  (cytosol)
   Genes: SEEE0819_RS34200

32. UDP-N-acetylglucosamine-N-acetylmuramyl-(pentapeptide)pyrophosphoryl-undecaprenol N-acetylglucosamine transferase, EC 2.4.1.227
   Undecaprenyl-diphospho-N-acetylmuramoyl-L-alanyl-gamma-D-glutamyl-L-lysyl-D-alanyl-D-alanine + UDP-N-acetyl-alpha-D-glucosamine(2-) → H+ + Undecaprenyl-diphospho-N-acetylmuramoyl-(N-acetylglucosamine)-L-alanyl-gamma-D-glutamyl-L-lysyl-D-alanyl-D-alanine + UDP  (cytosol)
   Genes: SEEE0819_RS34185

33. glutamine synthetase (uaaGgla), EC 6.3.1.2
   ATP + Ammonium + Undecaprenyl-diphospho-N-acetylmuramoyl-(N-acetylglucosamine)-L-alanyl-gamma-D-glutamyl-L-lysyl-D-alanyl-D-alanine → ADP + H+ + phosphate + Undecaprenyl-diphospho-N-acetylmuramoyl-(N-acetylglucosamine)-L-alanyl-D-isoglutaminyl-L-lysyl-D-alanyl-D-alanine  (cytosol)
   Genes: SEEE0819_RS26460

34. Undecaprenyl diphosphate synthase, EC 2.5.1.31
   Farnesyl diphosphate + 8 Isopentenyl diphosphate → 8 Diphosphate + Undecaprenyl diphosphate  (cytosol)
   Genes: SEEE0819_RS33700

35. URFGTT, EC 2.1.1.-
   2-Octaprenyl-6-methoxy-1,4-benzoquinone + S-Adenosyl-L-methionine → 2-Octaprenyl-3-methyl-6-methoxy-1,4-benzoquinone + S-Adenosyl-L-homocysteine + H+  (cytosol)
   Genes: 887069.3.3011_13.peg

Genes: SEEE0819_RS38030, SEEE0819_RS27310, SEEE0819_RS27305, 887069.3.132_5_4.peg, SEEE0819_RS26460, SEEE0819_RS29840, SEEE0819_RS31980, SEEE0819_RS37425, SEEE0819_RS34200, SEEE0819_RS38440, SEEE0819_RS33860, 887069.3.1764_3.peg, SEEE0819_RS38060, SEEE0819_RS38065, SEEE0819_RS28265, SEEE0819_RS34210, SEEE0819_RS34185, SEEE0819_RS34195, SEEE0819_RS34180, SEEE0819_RS33310, SEEE0819_RS31970, SEEE0819_RS33700, 887069.3.3011_13.peg

Subsystem: Cell wall biosynthesis